filtered-Reactions.tbl (DriesClose/Validation-PaRMMoSaHN): PWY66-429
Organism: an organism or community that the file does not name
9 reactions and 4 genes.

reaction | equation | compartment | EC | gene rule | PMID
rxn05343_c0: Octanoyl-[acyl-carrier protein]:malonyl-[acyl-carrier-protein] C-acyltransferase (decarboxylating) | H+ + Octanoyl-ACP + Malonyl-acyl-carrierprotein- => CO2 + 3-oxodecanoyl-acp + ACP | cytosol | 2.3.1.179, 2.3.1.41 | HFBJIN_05810 or HFBJIN_05820 or HFBJIN_05830 or HFBJIN_20365 | -
rxn05349_c0: acetyl-CoA:[acyl-carrier-protein] S-acetyltransferase | Acetyl-CoA + ACP <=> CoA + Acetyl-ACP | cytosol | 2.3.1.180 | HFBJIN_05810 or HFBJIN_05820 | -
rxn05347_c0: Acyl-[acyl-carrier-protein]:malonyl-[acyl-carrier-protein] C-acyltransferase (decarboxylating) | H+ + Malonyl-acyl-carrierprotein- + Acetyl-ACP => CO2 + Acetoacetyl-ACP + ACP | cytosol | 2.3.1.179, 2.3.1.41 | HFBJIN_05810 or HFBJIN_05820 or HFBJIN_05830 or HFBJIN_20365 | -
rxn05465_c0: Malonyl-CoA:[acyl-carrier-protein] S-malonyltransferase | Malonyl-CoA + ACP => CoA + Malonyl-acyl-carrierprotein- | cytosol | 2.3.1.39 | HFBJIN_05820 | -
rxn05344_c0: Tetradecanoyl-[acyl-carrier protein]:malonyl-[acyl-carrier-protein] C-acyltransferase (decarboxylating) | H+ + Myristoyl-ACP + Malonyl-acyl-carrierprotein- => CO2 + 3-oxohexadecanoyl-acp + ACP | cytosol | 2.3.1.179, 2.3.1.41 | HFBJIN_05810 or HFBJIN_05820 or HFBJIN_05830 or HFBJIN_20365 | -
rxn05345_c0: dodecanoyl-[acyl-carrier-protein]:malonyl-[acyl-carrier-protein] C-acyltransferase (decarboxylating) | H+ + Dodecanoyl-ACP + Malonyl-acyl-carrierprotein- => CO2 + 3-oxotetradecanoyl-acp + ACP | cytosol | 2.3.1.179, 2.3.1.41 | HFBJIN_05810 or HFBJIN_05820 or HFBJIN_05830 or HFBJIN_20365 | -
rxn05346_c0: butyryl-[acyl-carrier protein]:malonyl-[acyl-carrier-protein] C-acyltransferase (decarboxylating) | H+ + Butyryl-ACP + Malonyl-acyl-carrierprotein- => CO2 + 3-Oxohexanoyl-[acp] + ACP | cytosol | 2.3.1.179, 2.3.1.41 | HFBJIN_05810 or HFBJIN_05820 or HFBJIN_05830 or HFBJIN_20365 | -
rxn05348_c0: Decanoyl-[acyl-carrier protein]:malonyl-[acyl-carrier-protein] C-acyltransferase (decarboxylating) | H+ + Decanoyl-ACP + Malonyl-acyl-carrierprotein- => CO2 + 3-oxododecanoyl-acp + ACP | cytosol | 2.3.1.179, 2.3.1.41 | HFBJIN_05810 or HFBJIN_05820 or HFBJIN_05830 or HFBJIN_20365 | -
rxn05350_c0: hexanoyl-[acyl-carrier protein]:malonyl-[acyl-carrier-protein] C-acyltransferase (decarboxylating) | H+ + Hexanoyl-ACP + Malonyl-acyl-carrierprotein- => CO2 + 3-oxooctanoyl-acp + ACP | cytosol | 2.3.1.179, 2.3.1.41 | HFBJIN_05810 or HFBJIN_05820 or HFBJIN_05830 or HFBJIN_20365 | -

Genes: HFBJIN_05810, HFBJIN_05820, HFBJIN_05830, HFBJIN_20365